One subsystem of EMBL GEMs Bittarella massiliensis GD6, a genome-scale metabolic model of Bittarella massiliensis GD6: 3 reactions and 1 gene.
The model file names no subsystems; reactions are grouped by the subsystem or pathway that their identifiers have in BiGG, VMH, KEGG or MetaCyc, so a group may be only a fragment of its pathway.

- ATP + Coenzyme A + Hexadecanoate (n-C16:0) -> AMP + Palmitoyl-CoA (n-C16:0CoA) + Diphosphate in the cytosol. Fatty acid  CoA ligase  hexadecanoate (EC 6.2.1.3), encoded by WP_059003754.1.
- ATP + Coenzyme A + Hexadecenoate (n-C16:1) -> AMP + Hexadecenoyl-CoA (n-C16:1CoA) + Diphosphate in the cytosol. Fatty acid  CoA ligase  hexadecenoate, encoded by WP_059003754.1.
- ATP + Coenzyme A + Octadecenoate (n-C18:1) -> AMP + Octadecenoyl-CoA (n-C18:1CoA) + Diphosphate in the cytosol. Fatty acid  CoA ligase  octadecenoate, encoded by WP_059003754.1.

Subsystem: Fatty acid activation